One subsystem of GCF_002814255.1 (pascalaldo/bigg_models_data), a genome-scale metabolic model of an organism or community that the file does not name: 18 reactions and 24 genes.
The model file names no subsystems; reactions are grouped by the subsystem or pathway that their identifiers have in BiGG, VMH, KEGG or MetaCyc, so a group may be only a fragment of its pathway.

- Acetyl-CoA + L-Homoserine → O Acetyl L homoserine + CoA in the cytosol. Homoserine O trans acetylase (EC 2.3.1.31), encoded by CLOINNGCF_002814255_05335 or CLOINNGCF_002814255_05740.
- O Acetyl L homoserine + Methanethiol → Acetate + H+ + L-Methionine in the cytosol. O acetylhomoserine  thiol  lyase (EC 2.5.1.49), encoded by CLOINNGCF_002814255_05340 and CLOINNGCF_002814255_05935.
- ATP + H2O + L-Methionine → S-Adenosyl-L-methionine + Phosphate + Diphosphate in the cytosol. Methionine adenosyltransferase (EC 2.5.1.6), encoded by CLOINNGCF_002814255_14485 or CLOINNGCF_002814255_15540.
- S-Adenosyl-L-methionine + L-Homocysteine → S-Adenosyl-L-homocysteine + H+ + L-Methionine in the cytosol. Homocysteine S-methyltransferase (EC 2.1.1.10), encoded by CLOINNGCF_002814255_06740 or CLOINNGCF_002814255_09615.
- S-Adenosyl-L-homocysteine + H2O → Adenine + S-Ribosyl-L-homocysteine in the cytosol. S-adenosylhomocysteine nucleosidase (EC 3.2.2.9), encoded by CLOINNGCF_002814255_03370 or CLOINNGCF_002814255_16435.
- S-Ribosyl-L-homocysteine → 4,5-dihydroxy-2,3-pentanedione + L-Homocysteine in the cytosol. S-ribosylhomocysteine cleavage enzyme (EC 4.4.1.21), encoded by CLOINNGCF_002814255_13805.
- 4,5-dihydroxy-2,3-pentanedione → (2R,4S)-2-methyl-2,4-dihydroxydihydrofuran-3-one in the cytosol. 4,5-dihydroxy-2,3-pentanedione cyclization (spontaneous), spontaneous (no gene).
- H2O + (2R,4S)-2-methyl-2,4-dihydroxydihydrofuran-3-one → (2R,4S)-2-methyl-2,3,3,4-tetrahydroxytetrahydrofuran in the cytosol. (2R,4S)-2-methyl-2,3,3,4-tetrahydroxytetrahydrofuran synthesis (spontaneous), spontaneous (no gene).
- S-Adenosyl-L-homocysteine + H2O ⇌ Adenosine + L-Homocysteine in the cytosol. Adenosylhomocysteinase (EC 3.3.1.1), encoded by CLOINNGCF_002814255_16435.
- 5-Methyltetrahydrofolate + L-Homocysteine → H+ + L-Methionine + 5,6,7,8-Tetrahydrofolate in the cytosol. Methionine synthase (EC 2.1.1.13), encoded by CLOINNGCF_002814255_09610 or CLOINNGCF_002814255_09615 or CLOINNGCF_002814255_16660.
- Hydrogen peroxide + L-Methionine → H2O + L-Methionine Sulfoxide in the cytosol. Methionine oxidation (spontaneous), spontaneous (no gene).
- L-Methionine Sulfoxide + Reduced thioredoxin → H2O + L-Methionine + Oxidized thioredoxin in the cytosol. L-methionine-S-oxide reductase (EC 1.8.4.13, 1.8.4.14), encoded by CLOINNGCF_002814255_09920 or CLOINNGCF_002814255_14300 or CLOINNGCF_002814255_16910 or CLOINNGCF_002814255_20645 or (CLOINNGCF_002814255_00810 and CLOINNGCF_002814255_16910) or (CLOINNGCF_002814255_09920 and CLOINNGCF_002814255_18570) or (CLOINNGCF_002814255_14300 and CLOINNGCF_002814255_16910) or (CLOINNGCF_002814255_16910 and CLOINNGCF_002814255_18570) or (CLOINNGCF_002814255_16910 and CLOINNGCF_002814255_20645).
- Hydrogen sulfide + O-Succinyl-L-homoserine ⇌ H+ + L-Homocysteine + Succinate in the cytosol. O-succinylhomoserine lyase (H2S) (EC 2.5.1.-, 2.5.1.48), encoded by CLOINNGCF_002814255_05740.
- O Acetyl L homoserine + Hydrogen sulfide → Acetate + H+ + L-Homocysteine in the cytosol. O acetylhomoserine  thiol  lyase (EC 2.5.1.49), encoded by CLOINNGCF_002814255_05340 or CLOINNGCF_002814255_05740.
- L-Homoserine + Succinyl-CoA → CoA + O-Succinyl-L-homoserine in the cytosol. Homoserine O-succinyltransferase (EC 2.3.1.46), encoded by CLOINNGCF_002814255_05335.
- L-Cysteine + O-Succinyl-L-homoserine → L-Cystathionine + H+ + Succinate in the cytosol. O-succinylhomoserine lyase (L-cysteine) (EC 2.5.1.48), encoded by CLOINNGCF_002814255_05340 or CLOINNGCF_002814255_05740.
- L-Cystathionine + H2O → L-Homocysteine + Ammonium + Pyruvate in the cytosol. Cystathionine b-lyase (EC 4.4.1.8), encoded by CLOINNGCF_002814255_02900 or CLOINNGCF_002814255_06360 or CLOINNGCF_002814255_06795 or CLOINNGCF_002814255_14440 or CLOINNGCF_002814255_16865.
- L-methionine-R-sulfoxide + Reduced thioredoxin → H2O + L-Methionine + Oxidized thioredoxin in the cytosol. L-methionine-R-sulfoxide reductase (EC 1.8.4.14), encoded by CLOINNGCF_002814255_00810 or CLOINNGCF_002814255_09920 or CLOINNGCF_002814255_14300 or CLOINNGCF_002814255_16910 or CLOINNGCF_002814255_20645 or (CLOINNGCF_002814255_09920 and CLOINNGCF_002814255_14300) or (CLOINNGCF_002814255_09920 and CLOINNGCF_002814255_18570) or (CLOINNGCF_002814255_09920 and CLOINNGCF_002814255_20645) or (CLOINNGCF_002814255_16910 and CLOINNGCF_002814255_18570).

Subsystem: Methionine Metabolism